AGORA2 Streptococcus agalactiae GB00999, a genome-scale metabolic model of Streptococcus agalactiae GB00999: subsystems with one or two reactions

Benzoate degradation
- 2-Hydroxymuconate <=> 4-Oxalocrotonate in the cytosol. 4-oxalocrotonate tautomerase (EC 5.3.2.6), encoded by SAG0378_RS0102890.

Zeatin biosynthesis
- ATP + Dimethylallyl diphosphate + H+ <=> Isopentenyladenosine-5-triphosphate + Diphosphate in the cytosol. 2-Isopentenyl-diphosphate:ATP delta2-isopentenyltransferase, encoded by SAG0378_RS0102715 or folP.
- ADP + Dimethylallyl diphosphate + H+ <=> Isopnetenyladenosine-5-diphosphate + Diphosphate in the cytosol. 2-Isopentenyl-diphosphate:ADP delta2-isopentenyltransferase, encoded by folP or SAG0378_RS0102715.

Toluene degradation
- (Hydroxymethylphenyl)succinyl-CoA + NAD+ <=> Benzoylsuccinyl-CoA + H+ + NADH in the cytosol. (3S)-3-Hydroxyacyl-CoA:NAD+ oxidoreductase, encoded by SAG0378_RS0107440.
- 4-Methylmuconolactone <=> 3-Methylmuconolactone in the cytosol. 4-Carboxymethyl-4-methylbut-2-en-1,4-olide methylmutase, encoded by WP_001182532.1.

Carbon fixation pathways in prokaryotes
- 3-hydroxypropanoyl-CoA(4-) <=> H2O + acryloyl-CoA(4-) in the cytosol. 3-Hydroxypropionyl-CoA hydro-lyase, encoded by WP_000667365.1.

Aminobenzoate degradation
- 4-nitrophenyl phosphate(2-) + H2O => H+ + phosphate + 4-Hydroxynitrobenzene, p-Nitrophenol in the cytosol. 4-Nitrophenyl phosphate phosphohydrolase (EC 3.1.3.1, 3.1.3.2, 3.1.3.41), encoded by QOR44_RS06790.
- Benzaldehyde cyanohydrin <=> Benzaldehyde + hydrogen cyanide in the cytosol. Mandelonitrile benzaldehyde-lyase, encoded by WP_000934329.1.

Plant polysaccharide degradation
- Apigenin 7-O-beta-D-glucoside + UDP-apiose <=> Apigenin 7-O-[beta-D-apiosyl-(1->2)-beta-D-glucoside] + H+ + UDP in the cytosol. UDP-apiose:apigenin 7-O-beta-D-glucoside 2-O-beta-D-apiofuranosyltransferase, encoded by SAG0378_RS0103275.
- Digalacturonate + H2O <=> 2 D-Galacturonate in the cytosol. Digalacturonate hydrolase, encoded by SAG0378_RS0101825.

N-glycan degradation
- CMP-N-acetyl-beta-neuraminate(2-) + alpha-N-acetylneuraminosyl-(2->3)-beta-D-galactosyl-(1->4)-beta-D-glucosylceramide(1-) <=> CMP + GD3 + H+ in the cytosol. CMP-N-acetylneuraminate:alpha-N-acetylneuraminyl-2,3-beta-D-galactoside alpha-2,8-N-acetylneuraminyltransferase, encoded by SAG0378_RS0101180.
- alpha-N-Acetylneuraminyl-2,3-beta-D-galactosyl-R + CMP-N-acetyl-beta-neuraminate(2-) <=> alpha-N-Acetylneuraminyl-2,8-alpha-N-acetylneuraminyl-2,3-beta-D- galactosyl-R + CMP + H+ in the cytosol. CMP-N-acetylneuraminate:alpha-N-acetylneuraminyl-2,3-beta-D-galactoside alpha-2,8-N-acetylneuraminyltransferase, encoded by SAG0378_RS0101180.

Biotin metabolism
- Holocarboxylase (biotin covalent bound to Lys residue of apoC) + ATP + Bicarbonate => ADP + Carboxybiotin-carboxyl-carrier protein + H+ + phosphate in the cytosol. biotin-carboxyl-carrier-protein:carbon-dioxide ligase (ADP-forming), encoded by (unknown gene and SAG0378_RS0103500 and SAG0378_RS0103510 and SAG0378_RS0105005) or WP_001084004.1.
- S-Adenosyl-L-methionine + Dethiobiotin + Sulfur => Biotin + 5-Deoxyadenosine + H+ + L-methionine in the cytosol. Biotin synthase (EC 2.8.1.6), encoded by 1154969.3.195.peg.

Atrazine degradation
- Biuret + H2O <=> Allophanate + Ammonium in the cytosol. biuret amidohydrolase, encoded by SAG0378_RS0105625 or WP_000594936.1 or def or SAG0378_RS0101960.
- Biuret + H2O + H+ <=> CO2 + Ammonium + Urea in the cytosol. Biuret amidohydrolase, encoded by SAG0378_RS0101960 or SAG0378_RS0105625 or WP_000594936.1 or def.

C5-branched dibasic acid metabolism
- (3S)-Citryl-CoA <=> Acetyl-CoA + H+ + Oxaloacetate in the cytosol. (3S)-citryl-CoA oxaloacetate-lyase (acetyl-CoA-forming), encoded by SAG0378_RS0106785 or WP_000134317.1.
- 2-Oxobutanoate + CO2 <=> H+ + Methyloxaloacetate in the cytosol. methyloxaloacetate carboxy-lyase (2-oxobutanoate-forming), encoded by SAG0378_RS0105580 or WP_000348826.1.

Steroid metabolism
- 25(S)-trihydroxycoprostanoyl-CoA + NAD+ <=> 3a,7a-Dihydroxy-5b-24-oxocholestanoyl-CoA + H+ + NADH in the cytosol. 3alpha,7alpha,24-trihydroxy-5beta-cholestanoyl-CoA oxidoreductase (NAD), encoded by SAG0378_RS0107440.

tRNA Charging
- L-Glutamyl-tRNA(Glu) + H+ + NADPH => L-Glutamate 1-semialdehyde + NADP+ + tRNA (Glu) in the cytosol. glutamyl-tRNA reductase (EC 1.2.1.70), no gene assigned.
- ATP + L-glutamate + tRNA (Glu) => AMP + L-Glutamyl-tRNA(Glu) + Diphosphate in the cytosol. Glutamyl-tRNA synthetase (EC 6.1.1.17), encoded by SAG0378_RS0109460.

Sphingolipid metabolism
- H2O + sphingomyelin betaine => choline phosphate(1-) + N-acylsphingosine + H+ in the cytosol. Sphingomyelin Phosphodiesterase (EC 3.1.4.12), encoded by SAG0378_RS0101740 or WP_000033924.1.

Bile acid synthesis
- 3a,7a-Dihydroxy-5b-24-oxocholestanoyl-CoA + CoA => chenodeoxycholoyl coenzyme a + Propanoyl-CoA in the cytosol. Propanoyl Coenzyme A C-Acyltransferase cytosolic, encoded by WP_000136506.1.
- NAD+ + 5beta-cholestane-3alpha,7alpha,26-triol <=> H+ + NADH + 3alpha,7alpha-dihydroxy-5beta-cholestan-26-al in the cytosol. Alcohol Dehydrogenase Bile Acid Biosynthesis, encoded by QOR44_RS07990 or SAG0378_RS0100165 or SAG0378_RS0100160.

Biosynthesis of siderophore group nonribosomal peptides
- H2O + Isochorismate => 2,3-Dihydro-2,3-dihydroxybenzoate + Pyruvate in the cytosol. isochorismatase (EC 3.3.2.1), encoded by WP_000128173.1 or SAG0378_RS0107375 or WP_000158740.1.

Lipopolysaccharide biosynthesis
- CTP + 3-Deoxy-D-manno-2-octulosonate => CMP-3-deoxy-D-manno-octulosonate + Diphosphate in the cytosol. 3-deoxy-manno-octulosonate cytidylyltransferase (EC 2.7.7.38), encoded by SAG0378_RS0101870 or WP_000664688.1.
- dTDP-4-dehydro-6-deoxy-L-mannose(2-) + H+ + NADPH <=> dTDP-L-rhamnose + NADP+ in the cytosol. dTDP-4-dehydrorhamnose reductase, reversible (EC 1.1.1.133), encoded by SAG0378_RS0106085 or SAG0378_RS0106085.

Histone phosphorylation
- Protein serine <=> [Protein]-D-serine in the cytosol. [Protein]-L-serine epimerase, encoded by SAG0378_RS0107100 or racE.
- ATP + Protein histidine => ADP + H+ + Protein N-pros-phosphohistidine in the cytosol. ATP:protein-L-histidine N(pi)-phosphotransferase, encoded by WP_000047534.1 or SAG0378_RS0100355.

Limonene and pinene degradation
- cis-2-Methyl-5-isopropylhexa-2,5-dienal + H2O + NAD+ <=> cis-2-Methyl-5-isopropylhexa-2,5-dienoic acid + 2 H+ + NADH in the cytosol. cis-2-Methyl-5-isopropylhexa-2,5-dienal dehydrogenase, encoded by SAG0378_RS0109665 or WP_000542448.1.
- H2O + NAD+ + trans-2-Methyl-5-isopropylhexa-2,5-dienal <=> 2 H+ + NADH + trans-2-Methyl-5-isopropylhexa-2,5-dienoic acid in the cytosol. trans-2-Methyl-5-isopropylhexa-2,5-dienal dehydrogenase, encoded by SAG0378_RS0109665 or WP_000542448.1.

Primary amine metabolism
- H2O + N-Methyl-2-oxoglutaramate <=> 2-Oxoglutarate + methylammonium in the cytosol. N-Methyl-2-oxoglutaramate methylamidohydrolase, encoded by WP_000392202.1 or WP_000824602.1 or WP_000231326.1 or WP_017771532.1.

Citric acid cycle
- ITP(3-) + Oxaloacetate => CO2 + IDP(3-) + Phosphoenolpyruvate in the cytosol. ITP oxaloacetate carboxy lyase adding ITP phosphoenolpyruvate forming, irreversible, encoded by SAG0378_RS0102955 or WP_000595814.1.

Unassigned
- H+ + Oxaloacetate => CO2 + Pyruvate in the cytosol. Oxaloacetate Decarboxylase (EC 1.1.1.38, 1.1.1.40, 4.1.1.-, 4.1.1.3), encoded by SAG0378_RS0105580 or WP_000348826.1.
- ATP + D-glycerate => 3-Phospho-D-glycerate + ADP + H+ in the cytosol. ATP:(R)-Glycerate 3-Phosphotransferase Ec:2.7.1.31, encoded by SAG0378_RS0104825 or SAG0378_RS0104130 or WP_000869908.1 or SAG0378_RS0109765.

Cyanoamino acid metabolism
- (Z)-Phenylacetaldehyde oxime <=> Benzyl cyanide + H2O in the cytosol. (Z)-phenylacetaldehyde-oxime hydro-lyase, encoded by SAG0378_RS0107495 or WP_000625941.1.

Oxidative phosphorylation
- H2O + Diphosphate => H+ + 2 phosphate in the cytosol. Inorganic Diphosphatase (EC 3.6.1.1), encoded by QOR44_RS06870 or SAG0378_RS0105950.

Lipoate metabolism
- ATP + Lipoate <=> lipoyl-AMP(1-) + Diphosphate in the cytosol. RE1944 (EC 2.3.1.65), encoded by SAG0378_RS0102995 or SAG0378_RS0105265.

Selenoamino acid metabolism
- H2O + Se-Adenosylselenohomocysteine => Adenosine + Selenohomocysteine in the cytosol. Se-Adenosylselenohomocysteine Hydrolase (EC 3.3.1.1), encoded by SAG0378_RS0107375 or WP_000128173.1 or WP_000158740.1.
- ATP + H+ + selenate => Adenylylselenate + Diphosphate in the cytosol. Selenate Adenylyltransferase (EC 2.7.7.4), encoded by neuA.

ROS detoxification
- 2 H+ + 2 superoxide => Hydrogen peroxide + O2 in the cytosol. Superoxide Dismutase (EC 1.15.1.1), encoded by SAG0378_RS0104800.
- Hydrogen peroxide + Reduced thioredoxin => 2 H2O + Oxidized thioredoxin in the cytosol. hydrogen peroxide reductase (thioredoxin) (EC 1.11.1.7), encoded by SAG0378_RS0107650.

Taurine and hypotaurine metabolism
- H2O + Hypotaurine + NAD+ <=> H+ + NADH + Taurine in the cytosol. Hypotaurine:NAD+ Oxidoreductase, encoded by WP_000043877.1.
- L-arginine + Taurine <=> Ornithine + Taurocyamine in the cytosol. L-arginine:taurine amidinotransferase, encoded by SAG0378_RS0108195 or SAG0378_RS0109075 or SAG0378_RS0107810 or fsa.

Others
- ATP + Dephospho-CoA + H+ <=> Adenine + 2-(5-triphosphoribosyl)-3-dephospho-CoA in the cytosol. triphosphoribosyl-dephospho-CoA synthase, encoded by QOR44_RS02145 or upp or SAG0378_RS0107030 or SAG0378_RS0105785.
- H2O + Peptide-L-methionine + Oxidized thioredoxin <=> Peptide-L-methionine (R)-S-oxide + Reduced thioredoxin in the cytosol. Peptide-methionine thioredoxin-disulfide S-oxidoreductase, encoded by SAG0378_RS0109145.

CoA catabolism
- N-[(R)-pantothenoyl]-L-cysteinate + ATP <=> N-((R)-4-Phosphopantothenoyl)-L-cysteine + ADP + H+ in the cytosol. ATP:Pantothenate 4-Phosphotransferase (EC 2.7.1.33), encoded by SAG0378_RS0109235.